Murein Recycling in Escherichia coli (genome 562.46723)
Subsystem of BiGGr 562_46723, a genome-scale metabolic model of Escherichia coli (genome 562.46723). It holds 38 reactions and 40 genes.
The model file names no subsystems; reactions are grouped by the subsystem or pathway that their identifiers have in BiGG, VMH, KEGG or MetaCyc, so a group may be only a fragment of its pathway.

1. D-alanine-D-alanine dipeptidase, EC 3.4.13.22
   D-alanyl-D-alanine zwitterion + water -> 2 D-alanine  (cytosol)
   Genes: LKOMKNJG_02700

2. Murein D,D-endopeptidase (murein5px4p) (periplasm)
   Two disacharide linked murein units, pentapeptide crosslinked tetrapeptide (A2pm->D-ala) (middle of chain) + water -> Two linked disacharide pentapeptide and tetrapeptide murein units (uncrosslinked, middle of chain)  (periplasm)
   Genes: LKOMKNJG_00632 or LKOMKNJG_01504 or LKOMKNJG_01698 or LKOMKNJG_01651 or LKOMKNJG_04163 or LKOMKNJG_02426 or LKOMKNJG_02217

3. Murein D,D-endopeptidase (murein4px4px4p) (periplasm)
   Three disacharide linked murein units (tetrapeptide crosslinked tetrapeptide (A2pm->D-ala) & tetrapeptide corsslinked tetrapeptide (A2pm->D-ala)) (middle of chain) + water -> Three disacharide linked murein units (tetrapeptide crosslinked tetrapeptide (A2pm->D-ala), one uncrosslinked tetrapaptide) (middle of chain)  (periplasm)
   Genes: LKOMKNJG_00632 or LKOMKNJG_01504 or LKOMKNJG_01698 or LKOMKNJG_04163 or LKOMKNJG_01651 or LKOMKNJG_02426 or LKOMKNJG_02217

4. Murein lytic transglycosylase (murein4px4p4p) (periplasm)
   Three disacharide linked murein units (tetrapeptide crosslinked tetrapeptide (A2pm->D-ala), one uncrosslinked tetrapaptide) (middle of chain) -> N-Acetyl-D-glucosamine(anhydrous)N-Acetylmuramyl-tetrapeptide + Two disacharide linked murein units, tetrapeptide corsslinked tetrapeptide (A2pm->D-ala) (middle of chain)  (periplasm)
   Genes: LKOMKNJG_04679 or LKOMKNJG_01020 or LKOMKNJG_01138 or LKOMKNJG_03024 or LKOMKNJG_00847 or LKOMKNJG_01279 or LKOMKNJG_04406 or LKOMKNJG_03223

5. GlcNAc-anhMurNAc tetrapeptide transport in via proton symport (periplasm)
   N-Acetyl-D-glucosamine(anhydrous)N-Acetylmuramyl-tetrapeptide [periplasm] + hydron [periplasm] -> N-Acetyl-D-glucosamine(anhydrous)N-Acetylmuramyl-tetrapeptide [cytosol] + hydron [cytosol]
   Genes: LKOMKNJG_04100

6. N-Acetyl-D-glucosamine(anhydrous)N-Acetylmuramyl-tetrapeptide amidase
   N-Acetyl-D-glucosamine(anhydrous)N-Acetylmuramyl-tetrapeptide + water -> L-alanine-D-glutamate-meso-2,6-diaminoheptanedioate-D-alanine + N-Acetyl-D-glucosamine(anhydrous)N-Acetylmuramic acid  (cytosol)
   Genes: LKOMKNJG_04561

7. Tetrapeptide L,D-carboxypeptidase
   L-alanine-D-glutamate-meso-2,6-diaminoheptanedioate-D-alanine + water -> L-alanine-D-glutamate-meso-2,6-diaminoheptanedioate + D-alanine  (cytosol)
   Genes: LKOMKNJG_03025

8. L-alanyl-gamma-D-glutamyl-meso-diaminopimelate hydrolase
   L-alanine-D-glutamate-meso-2,6-diaminoheptanedioate + water -> meso-2,6-diaminopimelic acid dizwitterion + L-alanyl-D-glutamate(1-)  (cytosol)
   Genes: LKOMKNJG_02827

9. L-alanyl-gamma-glutamate epimerase, EC 5.1.1.20
   L-alanyl-D-glutamate(1-) <-> L-alanyl-L-glutamate(1-)  (cytosol)
   Genes: LKOMKNJG_02828

10. L-alanyl-gamma-L-glutamate peptidase, EC 3.4.13.18
   L-alanyl-L-glutamate(1-) + water -> L-alanine + L-glutamate(1-)  (cytosol)
   Genes: LKOMKNJG_04356

11. UDP-N-acetylmuramate:L-alanyl-gamma-D-glutamyl-meso-diaminopimelate ligase
   L-alanine-D-glutamate-meso-2,6-diaminoheptanedioate + ATP(4-) + UDP-N-acetyl-alpha-D-muramate(3-) -> ADP(3-) + hydron + hydrogenphosphate + UDP-N-acetyl-alpha-D-muramoyl-L-alanyl-D-gamma-glutamyl-meso-2,6-diaminoheptanedioate(4-)  (cytosol)
   Genes: LKOMKNJG_04825

12. UDP-N-acetylmuramate:L-alanyl-gamma-D-glutamyl-meso-diaminopimelate-D-alanine ligase
   L-alanine-D-glutamate-meso-2,6-diaminoheptanedioate-D-alanine + ATP(4-) + UDP-N-acetyl-alpha-D-muramate(3-) -> UDP-N-acetylmuramoyl-L-alanyl-D-gamma-glutamyl-meso-2,6-diaminopimelate-D-alanine + ADP(3-) + hydron + hydrogenphosphate  (cytosol)
   Genes: LKOMKNJG_04825

13. UDP-N-acetylmuramoyl-L-alanyl-D-gamma-glutamyl-meso-2,6-diaminopimelate-D-alanine L,D-carboxypeptidase
   UDP-N-acetylmuramoyl-L-alanyl-D-gamma-glutamyl-meso-2,6-diaminopimelate-D-alanine + water -> D-alanine + UDP-N-acetyl-alpha-D-muramoyl-L-alanyl-D-gamma-glutamyl-meso-2,6-diaminoheptanedioate(4-)  (cytosol)
   Genes: LKOMKNJG_03025

14. N-Acetyl-D-glucosamine(anhydrous)N-Acetylmuramyl beta -1,4-N-acetylglucosaminidase
   N-Acetyl-D-glucosamine(anhydrous)N-Acetylmuramic acid + water -> N-acetyl-D-glucosamine + 1,6-anhydro-N-acetyl-beta-muramate  (cytosol)
   Genes: LKOMKNJG_03213

15. N-acetylglucosamine kinase, EC 2.7.1.59
   N-acetyl-D-glucosamine + ATP(4-) -> N-acetyl-D-glucosamine 6-phosphate(2-) + ADP(3-) + hydron  (cytosol)
   Genes: LKOMKNJG_03201

16. 1,6-anhydrous-N-Acetylmuramate kinase
   1,6-anhydro-N-acetyl-beta-muramate + ATP(4-) + water -> N-acetyl-beta-muramate 6-phosphate + ADP(3-) + hydron  (cytosol)
   Genes: LKOMKNJG_02441

17. N-Acetyl-D-glucosamine(anhydrous)N-Acetylmuramyl-tetrapeptide L,D-carboxypeptidase
   N-Acetyl-D-glucosamine(anhydrous)N-Acetylmuramyl-tetrapeptide + water -> N-Acetyl-D-glucosamine(anhydrous)N-Acetylmuramyl-tripeptide + D-alanine  (cytosol)
   Genes: LKOMKNJG_03025

18. N-Acetyl-D-glucosamine(anhydrous)N-Acetylmuramyl-tripeptide amidase
   N-Acetyl-D-glucosamine(anhydrous)N-Acetylmuramyl-tripeptide + water -> L-alanine-D-glutamate-meso-2,6-diaminoheptanedioate + N-Acetyl-D-glucosamine(anhydrous)N-Acetylmuramic acid  (cytosol)
   Genes: LKOMKNJG_04561

19. N-Acetyl-D-glucosamine(anhydrous)N-Acetylmuramyl-tripeptide beta -1,4-N-acetylglucosaminidase
   N-Acetyl-D-glucosamine(anhydrous)N-Acetylmuramyl-tripeptide + water -> 1,6-anhydrous-N-Acetylmuramyl-tripeptide + N-acetyl-D-glucosamine  (cytosol)
   Genes: LKOMKNJG_03213

20. Anhydrous-N-Acetylmuramyl-tripeptide amidase
   1,6-anhydrous-N-Acetylmuramyl-tripeptide + water -> L-alanine-D-glutamate-meso-2,6-diaminoheptanedioate + 1,6-anhydro-N-acetyl-beta-muramate  (cytosol)
   Genes: LKOMKNJG_04561

21. N-Acetyl-D-glucosamine(anhydrous)N-Acetylmuramyl-tetrapeptide beta -1,4-N-acetylglucosaminidase
   N-Acetyl-D-glucosamine(anhydrous)N-Acetylmuramyl-tetrapeptide + water -> 1,6-anhydrous-N-Acetylmuramyl-tetrapeptide + N-acetyl-D-glucosamine  (cytosol)
   Genes: LKOMKNJG_03213

22. Anhydrous-N-Acetylmuramyl-tetrapeptide L,D-carboxypeptidase
   1,6-anhydrous-N-Acetylmuramyl-tetrapeptide + water -> 1,6-anhydrous-N-Acetylmuramyl-tripeptide + D-alanine  (cytosol)
   Genes: LKOMKNJG_03025

23. Anhydrous-N-Acetylmuramyl-tetrapeptide amidase
   1,6-anhydrous-N-Acetylmuramyl-tetrapeptide + water -> L-alanine-D-glutamate-meso-2,6-diaminoheptanedioate-D-alanine + 1,6-anhydro-N-acetyl-beta-muramate  (cytosol)
   Genes: LKOMKNJG_04561

24. N-Acetyl-D-glucosamine(anhydrous)N-Acetylmuramyl-tetrapeptide amidase (periplasm)
   N-Acetyl-D-glucosamine(anhydrous)N-Acetylmuramyl-tetrapeptide + water -> L-alanine-D-glutamate-meso-2,6-diaminoheptanedioate-D-alanine + N-Acetyl-D-glucosamine(anhydrous)N-Acetylmuramic acid  (periplasm)
   Genes: LKOMKNJG_01016 or LKOMKNJG_04888 or LKOMKNJG_01404 or LKOMKNJG_03622

25. Tetrapeptide (LalaDgluMdapDala) transport via ABC system (periplasm)
   L-alanine-D-glutamate-meso-2,6-diaminoheptanedioate-D-alanine [periplasm] + ATP(4-) [cytosol] + water [cytosol] -> L-alanine-D-glutamate-meso-2,6-diaminoheptanedioate-D-alanine [cytosol] + ADP(3-) [cytosol] + hydron [cytosol] + hydrogenphosphate [cytosol]
   Genes: (LKOMKNJG_02979 and LKOMKNJG_02975 and LKOMKNJG_02978 and LKOMKNJG_02977 and LKOMKNJG_02976) or (LKOMKNJG_01649 and LKOMKNJG_01646 and LKOMKNJG_01648 and LKOMKNJG_01647)

26. Tetrapeptide L,D-carboxypeptidase (periplasm)
   L-alanine-D-glutamate-meso-2,6-diaminoheptanedioate-D-alanine + water -> L-alanine-D-glutamate-meso-2,6-diaminoheptanedioate + D-alanine  (periplasm)
   Genes: LKOMKNJG_01651

27. Tripeptide (LalaDgluMdap) transport via ABC system (periplasm)
   L-alanine-D-glutamate-meso-2,6-diaminoheptanedioate [periplasm] + ATP(4-) [cytosol] + water [cytosol] -> L-alanine-D-glutamate-meso-2,6-diaminoheptanedioate [cytosol] + ADP(3-) [cytosol] + hydron [cytosol] + hydrogenphosphate [cytosol]
   Genes: (LKOMKNJG_02977 and LKOMKNJG_02975 and LKOMKNJG_02978 and LKOMKNJG_02821 and LKOMKNJG_02976) or (LKOMKNJG_01649 and LKOMKNJG_01646 and LKOMKNJG_01648 and LKOMKNJG_01647) or (LKOMKNJG_02977 and LKOMKNJG_02975 and LKOMKNJG_02976 and LKOMKNJG_02978 and LKOMKNJG_02979)

28. GlcNAc-anhMurNAc transport in via proton symport (periplasm)
   N-Acetyl-D-glucosamine(anhydrous)N-Acetylmuramic acid [periplasm] + hydron [periplasm] -> N-Acetyl-D-glucosamine(anhydrous)N-Acetylmuramic acid [cytosol] + hydron [cytosol]
   Genes: LKOMKNJG_04100

29. N-Acetyl-D-glucosamine(anhydrous)N-Acetylmuramyl-tetrapeptide L,D-carboxypeptidase (periplasmic)
   N-Acetyl-D-glucosamine(anhydrous)N-Acetylmuramyl-tetrapeptide + water -> N-Acetyl-D-glucosamine(anhydrous)N-Acetylmuramyl-tripeptide + D-alanine  (periplasm)
   Genes: LKOMKNJG_01651

30. GlcNAc-anhMurNAc tripeptide transport in via proton symport (periplasm)
   N-Acetyl-D-glucosamine(anhydrous)N-Acetylmuramyl-tripeptide [periplasm] + hydron [periplasm] -> N-Acetyl-D-glucosamine(anhydrous)N-Acetylmuramyl-tripeptide [cytosol] + hydron [cytosol]
   Genes: LKOMKNJG_04100

31. N-Acetyl-D-glucosamine(anhydrous)N-Acetylmuramyl-tripeptide amidase (periplasm)
   N-Acetyl-D-glucosamine(anhydrous)N-Acetylmuramyl-tripeptide + water -> L-alanine-D-glutamate-meso-2,6-diaminoheptanedioate + N-Acetyl-D-glucosamine(anhydrous)N-Acetylmuramic acid  (periplasm)
   Genes: LKOMKNJG_04888 or LKOMKNJG_01404 or LKOMKNJG_01016 or LKOMKNJG_03622

32. Murein D,D-endopeptidase (murein4px4p) (periplasm)
   Two disacharide linked murein units, tetrapeptide corsslinked tetrapeptide (A2pm->D-ala) (middle of chain) + water -> Two linked disacharide tetrapeptide murein units (uncrosslinked, middle of chain)  (periplasm)
   Genes: LKOMKNJG_00632 or LKOMKNJG_01504 or LKOMKNJG_01698 or LKOMKNJG_02426 or LKOMKNJG_02217 or LKOMKNJG_01651 or LKOMKNJG_04163

33. Murein lytic transglycosylase (murein4p4p) (periplasm)
   Two linked disacharide tetrapeptide murein units (uncrosslinked, middle of chain) -> 2 N-Acetyl-D-glucosamine(anhydrous)N-Acetylmuramyl-tetrapeptide  (periplasm)
   Genes: LKOMKNJG_00847 or LKOMKNJG_04679 or LKOMKNJG_01020 or LKOMKNJG_01138 or LKOMKNJG_03024 or LKOMKNJG_01279 or LKOMKNJG_04406 or LKOMKNJG_03223

34. Murein D,D-endopeptidase (murein3px4p) (periplasm)
   Two disacharide linked murein units, tripeptide crosslinked tetrapeptide (A2pm->D-ala) (middle of chain) + water -> Two linked disacharide tetrapeptide and tripeptide murein units (uncrosslinked, middle of chain)  (periplasm)
   Genes: LKOMKNJG_00632 or LKOMKNJG_01504 or LKOMKNJG_01698 or LKOMKNJG_02426 or LKOMKNJG_02217 or LKOMKNJG_01651 or LKOMKNJG_04163

35. Murein lytic transglycosylase (murein4p3p) (periplasm)
   Two linked disacharide tetrapeptide and tripeptide murein units (uncrosslinked, middle of chain) -> N-Acetyl-D-glucosamine(anhydrous)N-Acetylmuramyl-tripeptide + N-Acetyl-D-glucosamine(anhydrous)N-Acetylmuramyl-tetrapeptide  (periplasm)
   Genes: LKOMKNJG_00847 or LKOMKNJG_04679 or LKOMKNJG_01020 or LKOMKNJG_01138 or LKOMKNJG_03024 or LKOMKNJG_01279 or LKOMKNJG_04406 or LKOMKNJG_03223

36. Murein L,D-endopeptidase (murein3px3p) (periplasm)
   Two disacharide linked murein units, tripeptide crosslinked tripeptide (A2pm->A2pm) (middle of chain) + water -> Two linked disacharide tripeptide murein units (uncrosslinked, middle of chain)  (periplasm)
   Genes: LKOMKNJG_01504

37. Murein lytic transglycosylase (murein3p3p) (periplasm)
   Two linked disacharide tripeptide murein units (uncrosslinked, middle of chain) -> 2 N-Acetyl-D-glucosamine(anhydrous)N-Acetylmuramyl-tripeptide  (periplasm)
   Genes: LKOMKNJG_04679 or LKOMKNJG_01020 or LKOMKNJG_01138 or LKOMKNJG_03024 or LKOMKNJG_00847 or LKOMKNJG_01279 or LKOMKNJG_04406 or LKOMKNJG_03223

38. Murein L,D-endopeptidase (murein5px3p) (periplasm)
   Two disacharide linked murein units, pentapeptide corsslinked tripeptide (A2pm->A2pm) (middle of chain) + water -> Two linked disacharide pentapeptide and tripeptide murein units (uncrosslinked, middle of chain)  (periplasm)
   Genes: LKOMKNJG_01504

Genes: LKOMKNJG_03201, LKOMKNJG_02827, LKOMKNJG_02828, LKOMKNJG_04561, LKOMKNJG_03025, LKOMKNJG_02977, LKOMKNJG_02975, LKOMKNJG_02978, LKOMKNJG_02821, LKOMKNJG_02976, LKOMKNJG_01649, LKOMKNJG_01646, LKOMKNJG_01648, LKOMKNJG_01647, LKOMKNJG_02979, LKOMKNJG_04100, LKOMKNJG_04356, LKOMKNJG_01016, LKOMKNJG_04888, LKOMKNJG_01404, LKOMKNJG_03622, LKOMKNJG_01651, LKOMKNJG_02441, LKOMKNJG_03213, LKOMKNJG_02700, LKOMKNJG_04679, LKOMKNJG_01020, LKOMKNJG_01138, LKOMKNJG_03024, LKOMKNJG_00847, LKOMKNJG_01279, LKOMKNJG_04406, LKOMKNJG_03223, LKOMKNJG_00632, LKOMKNJG_01504, LKOMKNJG_01698, LKOMKNJG_04163, LKOMKNJG_02426, LKOMKNJG_02217, LKOMKNJG_04825